Valine, leucine and isoleucine degradation - Dietzia sp. oral taxon 368
KEGG pathway dit00280
Organism: Dietzia sp. oral taxon 368 (Prokaryotes > Bacteria > Actinomycetota > Dietzia)
Projected from a reference pathway through KEGG orthologs, so not all of it need apply to this organism.
Class: Metabolism > Amino acid metabolism

## Propanoyl-CoA metabolism, propanoyl-CoA => succinyl-CoA (module M00741, complete in this genome)
1. Propanoyl-CoA => (S)-Methylmalonyl-CoA. ATP + Propanoyl-CoA + HCO3- <=> ADP + Orthophosphate + (S)-Methylmalonyl-CoA (R01859, EC 6.4.1.3). Catalysed by acetyl-CoA/propionyl-CoA/long-chain acyl-CoA carboxylase, biotin carboxylase, biotin carboxyl carrier protein: C3V38_10555; acetyl-CoA/propionyl-CoA carboxylase carboxyl transferase subunit: C3V38_11745; propionyl-CoA/long-chain acyl-CoA carboxylase carboxyl transferase subunit: C3V38_10575; acyl-CoA carboxylase epsilon subunit: C3V38_10570.
2. (S)-Methylmalonyl-CoA <=> (R)-Methylmalonyl-CoA. (R)-Methylmalonyl-CoA <=> (S)-Methylmalonyl-CoA (R02765, EC 5.1.99.1). Catalysed by methylmalonyl-CoA/ethylmalonyl-CoA epimerase: mce (C3V38_15465).
3. (R)-Methylmalonyl-CoA <=> Succinyl-CoA (R00833, EC 5.4.99.2). Catalysed by methylmalonyl-CoA mutase: C3V38_13840, C3V38_13845.

## Leucine degradation, leucine => acetoacetate + acetyl-CoA (module M00036, partly present)
1. L-Leucine <=> 4-Methyl-2-oxopentanoate. L-Leucine + 2-Oxoglutarate <=> 4-Methyl-2-oxopentanoate + L-Glutamate (R01090, EC 2.6.1.42). Catalysed by branched-chain amino acid aminotransferase: C3V38_11935.
2. 4-Methyl-2-oxopentanoate + Enzyme N6-(lipoyl)lysine => [Dihydrolipoyllysine-residue (2-methylpropanoyl)transferase] S-(3-methylbutanoyl)dihydrolipoyllysine. Reaction R07601 then R07602. No gene is listed for this step.
3. [Dihydrolipoyllysine-residue (2-methylpropanoyl)transferase] S-(3-methylbutanoyl)dihydrolipoyllysine => 3-Methylbutanoyl-CoA + Enzyme N6-(dihydrolipoyl)lysine. Reaction R04097. No gene is listed for this step.
4. Enzyme N6-(dihydrolipoyl)lysine => Enzyme N6-(lipoyl)lysine. Enzyme N6-(dihydrolipoyl)lysine + NAD+ <=> Enzyme N6-(lipoyl)lysine + NADH + H+ (R07618, EC 1.8.1.4). Catalysed by dihydrolipoyl dehydrogenase: lpdA (C3V38_03330).
5. From the product of step 3: 3-Methylbutanoyl-CoA => 3-Methylcrotonyl-CoA. 3-Methylbutanoyl-CoA + FAD <=> 3-Methylcrotonyl-CoA + FADH2 (R04095, EC 1.3.8.7). Catalysed by acyl-CoA dehydrogenase: C3V38_08720, C3V38_04390, C3V38_00370, C3V38_01715, C3V38_06070, C3V38_10915, C3V38_08715, C3V38_04515.
6. 3-Methylcrotonyl-CoA => 3-Methylglutaconyl-CoA. ATP + 3-Methylcrotonyl-CoA + HCO3- <=> ADP + Orthophosphate + 3-Methylglutaconyl-CoA (R04138, EC 6.4.1.4). Catalysed by 3-methylcrotonyl-CoA carboxylase alpha subunit: C3V38_01180; 3-methylcrotonyl-CoA carboxylase beta subunit: C3V38_01185.
7. 3-Methylglutaconyl-CoA <=> (S)-3-Hydroxy-3-methylglutaryl-CoA. Reaction R02085. No gene is listed for this step.
8. (S)-3-Hydroxy-3-methylglutaryl-CoA => Acetoacetate. Reaction R01360. No gene is listed for this step.

## Further reactions
  (S)-2-Methylbutanoyl-CoA => 2-Methylbut-2-enoyl-CoA. (S)-2-Methylbutanoyl-CoA + Acceptor <=> 2-Methylbut-2-enoyl-CoA + Reduced acceptor (R03172, EC 1.3.8.5, 1.3.8.7). Catalysed by acyl-CoA dehydrogenase: C3V38_08720, C3V38_04390, C3V38_00370, C3V38_01715, C3V38_06070, C3V38_10915, C3V38_08715, C3V38_04515; short-chain 2-methylacyl-CoA dehydrogenase: C3V38_01175.
  2-Methylbut-2-enoyl-CoA => (2S,3S)-3-Hydroxy-2-methylbutanoyl-CoA. (2S,3S)-3-Hydroxy-2-methylbutanoyl-CoA <=> 2-Methylbut-2-enoyl-CoA + H2O (R04204, EC 4.2.1.17). Catalysed by enoyl-CoA hydratase: C3V38_09860; 3-hydroxyacyl-CoA dehydrogenase / enoyl-CoA hydratase / 3-hydroxybutyryl-CoA epimerase: C3V38_09955.
  (2S,3S)-3-Hydroxy-2-methylbutanoyl-CoA <=> 2-Methylacetoacetyl-CoA. (2S,3S)-3-Hydroxy-2-methylbutanoyl-CoA + NAD+ <=> 2-Methylacetoacetyl-CoA + NADH + H+ (R04203, EC 1.1.1.35). Catalysed by 3-hydroxyacyl-CoA dehydrogenase: C3V38_08225; 3-hydroxyacyl-CoA dehydrogenase / enoyl-CoA hydratase / 3-hydroxybutyryl-CoA epimerase: C3V38_09955.
  2-Methylacetoacetyl-CoA => Propanoyl-CoA + Acetyl-CoA. Propanoyl-CoA + Acetyl-CoA <=> CoA + 2-Methylacetoacetyl-CoA (R00927, EC 2.3.1.16). Catalysed by acetyl-CoA acyltransferase: C3V38_00365.
  Acetyl-CoA <=> Acetoacetyl-CoA. 2 Acetyl-CoA <=> CoA + Acetoacetyl-CoA (R00238, EC 2.3.1.16, 2.3.1.9). Catalysed by acetyl-CoA C-acetyltransferase: C3V38_09345, C3V38_09405, C3V38_09425, C3V38_15460, C3V38_00490, C3V38_03935, C3V38_09950; acetyl-CoA acyltransferase: C3V38_00365.
  2-Methylpropanoyl-CoA => 2-Methylprop-2-enoyl-CoA. 2-Methylpropanoyl-CoA + Acceptor <=> 2-Methylprop-2-enoyl-CoA + Reduced acceptor (R02661, EC 1.3.8.5, 1.3.8.7). Catalysed by acyl-CoA dehydrogenase: C3V38_08720, C3V38_04390, C3V38_00370, C3V38_01715, C3V38_06070, C3V38_10915, C3V38_08715, C3V38_04515; short-chain 2-methylacyl-CoA dehydrogenase: C3V38_01175.
  2-Methylprop-2-enoyl-CoA => (S)-3-Hydroxyisobutyryl-CoA. 2-Methylprop-2-enoyl-CoA + H2O <=> (S)-3-Hydroxyisobutyryl-CoA (R04224, EC 4.2.1.17). Catalysed by enoyl-CoA hydratase: C3V38_09860; 3-hydroxyacyl-CoA dehydrogenase / enoyl-CoA hydratase / 3-hydroxybutyryl-CoA epimerase: C3V38_09955.
  (S)-3-Hydroxyisobutyrate <=> (S)-Methylmalonate semialdehyde. (S)-3-Hydroxyisobutyrate + NAD+ <=> (S)-Methylmalonate semialdehyde + NADH + H+ (R05066, EC 1.1.1.31). Catalysed by 3-hydroxyisobutyrate dehydrogenase: mmsB (C3V38_01820).
  (S)-Methylmalonate semialdehyde => Methylmalonate. (S)-Methylmalonate semialdehyde + NAD+ + H2O <=> Methylmalonate + NADH + H+ (R03869, EC 1.2.1.3). Catalysed by aldehyde dehydrogenase (NAD+): C3V38_04240.
  3-Methylcrotonyl-CoA <=> 3-Hydroxyisovaleryl-CoA. 3-Hydroxyisovaleryl-CoA <=> 3-Methylcrotonyl-CoA + H2O (R04137, EC 4.2.1.17). Catalysed by enoyl-CoA hydratase: C3V38_09860; 3-hydroxyacyl-CoA dehydrogenase / enoyl-CoA hydratase / 3-hydroxybutyryl-CoA epimerase: C3V38_09955.
  Acetoacetate <=> Acetoacetyl-CoA. Succinyl-CoA + Acetoacetate <=> Succinate + Acetoacetyl-CoA (R00410, EC 2.8.3.5). Catalysed by 3-oxoacid CoA-transferase subunit A: C3V38_01155; 3-oxoacid CoA-transferase subunit B: C3V38_11365, C3V38_01150.
  L-Valine <=> 3-Methyl-2-oxobutanoic acid. L-Valine + 2-Oxoglutarate <=> 3-Methyl-2-oxobutanoic acid + L-Glutamate (R01214, EC 2.6.1.42). Catalysed by branched-chain amino acid aminotransferase: C3V38_11935.
  2-Methyl-3-oxopropanoate => Propanoyl-CoA. 2-Methyl-3-oxopropanoate + CoA + NAD+ <=> Propanoyl-CoA + CO2 + NADH + H+ (R00922, EC 1.2.1.27). Catalysed by malonate-semialdehyde dehydrogenase (acetylating) / methylmalonate-semialdehyde dehydrogenase: mmsA (C3V38_01830).
  L-Isoleucine <=> (S)-3-Methyl-2-oxopentanoic acid. L-Isoleucine + 2-Oxoglutarate <=> (S)-3-Methyl-2-oxopentanoic acid + L-Glutamate (R02199, EC 2.6.1.42). Catalysed by branched-chain amino acid aminotransferase: C3V38_11935.

## Modules complete in this genome
  Propanoyl-CoA metabolism, propanoyl-CoA => succinyl-CoA (M00741)
